1380767.3 (emmamglass/Bacterial_Pathogens_GENRE_Database): Transport
Organism: Campylobacter jejuni subsp. jejuni 00-2426
40 reactions.
The model file names no subsystems; reactions are grouped by the subsystem or pathway that their identifiers have in BiGG, VMH, KEGG or MetaCyc, so a group may be only a fragment of its pathway.

1. Light_rxn_1 (rxn31584_c)
   2 NADPH [cytosol] + O2 [cytosol] + 14 H+ [cytosol] → 2 H2O [extracellular] + 12 H+ [extracellular] + 2 NADP [cytosol]

2. Light_rxn_2 (rxn31585_c)
   3 Phosphate [extracellular] + 3 ADP [cytosol] + 14 H+ [extracellular] ⇌ 3 H2O [cytosol] + 3 ATP [cytosol] + 11 H+ [cytosol]

3. nitrite transport in via proton symport, reversible (periplasm) (rxn08998_c)
   Nitrite [extracellular] + H+ [extracellular] ⇌ H+ [cytosol] + Nitrite [cytosol]

4. rxn11081 (rxn11081_c)
   Cytidine [cytosol] → Cystine [extracellular] + H+ [extracellular]

5. L-cystine:proton symport (rxn43401_c)
   H+ [extracellular] + Cystine [extracellular] ⇌ Cystine [cytosol] + H+ [cytosol]

6. glycerophoglycerol transport via diffusion (extracellular to periplasm) (rxn08562_c)
   Glycerophosphoglycerol [extracellular] ⇌ Glycerophosphoglycerol [cytosol]

7. Cotransport of L-histidine and H+ (rxn44825_c)
   2 L-Histidine [extracellular] + 2 H+ [extracellular] ⇌ 2 H+ [cytosol] + 2 L-Histidine [cytosol]

8. Nadh Transport, Glyoxysome (rxn34247_c)
   H+ [extracellular] ⇌ NADH [cytosol] + H+ [cytosol]

9. ADP:ATP exchange (rxn45866_c)
   Phosphate [extracellular] ⇌ ATP [cytosol] + ADP [cytosol] + Phosphate [cytosol]

10. phosphatidylethanolamine mitochondrial transport, yeast-specific (rxn09725_c)
   Phosphatidylethanolamine [extracellular] ⇌ Phosphatidylethanolamine [cytosol]

11. Chloride/Proton Antiport (rxn08233_c)
   2 Cl- [extracellular] + H+ [extracellular] ⇌ H+ [cytosol] + 2 Cl- [cytosol]

12. Transport of dethiobiotin, mitochondrial (rxn13121_c)
   Dethiobiotin [extracellular] ⇌ Dethiobiotin [cytosol]

13. manganese transport in via proton symport (rxn05618_c), EC 2.A.55.-.-
   Mn2+ [extracellular] + H+ [extracellular] ⇌ Mn2+ [cytosol] + H+ [cytosol]

14. Nitrite Reductase (rxn13735_c), EC 1.7.2.2
   3 mql7 [extracellular] + H+ [extracellular] + Nitrite [extracellular] ⇌ 3 Menaquinone 7 [cytosol] + 2 H2O [cytosol] + NH3 [cytosol]

15. Co(III) Reductase: S. oneidensis (rxn13678_c)
   2 Co3+ [extracellular] + mql7 [extracellular] ⇌ 2 H+ [cytosol] + 2 Co2+ [cytosol] + Menaquinone 7 [cytosol]

16. Rxnbwi-115367.Ce (rxn05166_c)
   Co2+ [extracellular] + H2O [extracellular] + ATP [cytosol] ⇌ ADP [cytosol] + Phosphate [cytosol] + H+ [cytosol] + Co2+ [cytosol]

17. Mitochondrial thiamine pyrophosphate carrier 1 (rxn13096_c)
   TPP [extracellular] ⇌ TPP [cytosol]

18. magnesium (Mg+2) transport in/out via proton antiport (periplasm) (rxn08921_c)
   2 H+ [extracellular] + Mg [extracellular] ⇌ 2 H+ [cytosol] + Mg [cytosol]

19. electrogenic potassium:proton antiport (rxn41398_c)
   2 H+ [extracellular] + K+ [extracellular] ⇌ 2 H+ [cytosol] + K+ [cytosol]

20. calcium transport in/out via proton antiporter (rxn05514_c), EC 2.A.19.-.-
   Ca2+ [extracellular] + H+ [extracellular] ⇌ Ca2+ [cytosol] + H+ [cytosol]

21. Trans-Rxnbwi-115637.Ce.Maizeexp.Val_Val (rxn05669_c)
   H+ [extracellular] + L-Valine [extracellular] ⇌ H+ [cytosol] + L-Valine [cytosol]

22. Asparagine/Na+ symporter (rxn34491_c)
   L-Asparagine [extracellular] + Na+ [extracellular] ⇌ L-Asparagine [cytosol] + Na+ [cytosol]

23. Cotransport of L-cysteine and H+ (rxn47074_c)
   2 H+ [extracellular] + 2 L-Cysteine [extracellular] ⇌ 2 H+ [cytosol] + 2 L-Cysteine [cytosol]

24. Cotransport of L-phenylalanine and H+ (rxn40745_c)
   2 L-Phenylalanine [extracellular] + 2 H+ [extracellular] ⇌ 2 L-Phenylalanine [cytosol] + 2 H+ [cytosol]

25. Cotransport of L-glycine and H+ (rxn42058_c)
   2 Glycine [extracellular] + 2 H+ [extracellular] ⇌ 2 Glycine [cytosol] + 2 H+ [cytosol]

26. Cotransport of L-methionine and H+ (rxn47471_c)
   2 L-Methionine [extracellular] + 2 H+ [extracellular] ⇌ 2 L-Methionine [cytosol] + 2 H+ [cytosol]

27. Ferric Iron Updtake (Oxidizing), Plasma Membrane (rxn34424_c)
   O2 [extracellular] + 4 H+ [extracellular] + 4 Fe2+ [extracellular] ⇌ 2 H2O [cytosol] + 4 fe3 [cytosol]

28. Na+/Proline-L symporter (periplasm) (rxn09192_c)
   L-Proline [extracellular] + Na+ [extracellular] ⇌ L-Proline [cytosol] + Na+ [cytosol]

29. Trans-Rxnbwi-115637.Ce.Maizeexp.Ile_Ile (rxn05244_c)
   H+ [extracellular] + L-Isoleucine [extracellular] ⇌ H+ [cytosol] + L-Isoleucine [cytosol]

30. Cotransport of L-leucine and H+ (rxn46214_c)
   2 H+ [extracellular] + 2 L-Leucine [extracellular] ⇌ 2 H+ [cytosol] + 2 L-Leucine [cytosol]

31. D-Glucose Transport Via Pep:Pyr Pts (rxn05226_c)
   D-Glucose [extracellular] + Phosphoenolpyruvate [cytosol] → Pyruvate [cytosol] + D-glucose-6-phosphate [cytosol]

32. Cotransport of L-alanine and H+ (rxn47859_c)
   2 L-Alanine [extracellular] + 2 H+ [extracellular] ⇌ 2 L-Alanine [cytosol] + 2 H+ [cytosol]

33. aspartate-glutamate peroxisomal shuttle (rxn09865_c)
   L-Glutamate [extracellular] + L-Aspartate [extracellular] ⇌ L-Glutamate [cytosol] + L-Aspartate [cytosol]

34. Trans-Rxnbwi-115637.Ce.Maizeexp.Tyr_Tyr (rxn05301_c), EC 2.A.3.1.-
   L-Tyrosine [extracellular] + H+ [extracellular] ⇌ H+ [cytosol] + L-Tyrosine [cytosol]

35. Cotransport of L-serine and H+ (rxn42988_c)
   2 L-Serine [extracellular] + 2 H+ [extracellular] ⇌ 2 L-Serine [cytosol] + 2 H+ [cytosol]

36. Trans-Rxnbwi-115637.Ce.Maizeexp.Thr_Thr (rxn05300_c)
   H+ [extracellular] + L-Threonine [extracellular] ⇌ H+ [cytosol] + L-Threonine [cytosol]

37. L-Lysine Transport Out Via Proton Antiport Reversible (rxn05305_c)
   L-Lysine [extracellular] + H+ [extracellular] ⇌ L-Lysine [cytosol] + H+ [cytosol]

38. Trans-Rxnbwi-115637.Ce.Maizeexp.Trp_Trp (rxn05663_c), EC 2.A.3.1.-
   L-Tryptophan [extracellular] + H+ [extracellular] ⇌ L-Tryptophan [cytosol] + H+ [cytosol]

39. Trans-Rxnavi-26568.Ce (rxn05468_c)
   O2 [extracellular] ⇌ O2 [cytosol]

40. sodium independent glutamine/arginine exchange (rxn27379_c)
   L-Arginine [extracellular] + L-Glutamine [extracellular] ⇌ L-Arginine [cytosol] + L-Glutamine [cytosol]